Fatty acid oxidation in Escherichia coli EC4203
Subsystem of AGORA2 Escherichia coli EC4203, a genome-scale metabolic model of Escherichia coli EC4203, version 2.01. It holds 21 reactions and 21 genes.

1. acetyl-CoA C-acyltransferase (butanoyl-CoA) (r) (ACACT2r), EC 2.3.1.16
   Acetyl-CoA + Butanoyl-CoA <-> 3-Oxohexanoyl-CoA + CoA  (cytosol)
   Genes: (ECEC4203_RS03290 or ECEC4203_RS11050) or (ECEC4203_RS11050 or ECEC4203_RS08435 or ECEC4203_RS03290 or WP_000656027.1)

2. acetyl-CoA C-acyltransferase (hexanoyl-CoA) (r) (ACACT3r), EC 2.3.1.16
   Acetyl-CoA + Hexanoyl-CoA (n-C6:0CoA) <-> 3-Oxooctanoyl-CoA + CoA  (cytosol)
   Genes: ECEC4203_RS03290 or ECEC4203_RS11050

3. acetyl-CoA C-acyltransferase (octanoyl-CoA) (r) (ACACT4r), EC 2.3.1.16
   Acetyl-CoA + Octanoyl-CoA (n-C8:0CoA) <-> 3-Oxodecanoyl-CoA + CoA  (cytosol)
   Genes: ECEC4203_RS11050 or ECEC4203_RS03290

4. acetyl-CoA C-acyltransferase (decanoyl-CoA) (r) (ACACT5r), EC 2.3.1.16
   Acetyl-CoA + Decanoyl-CoA (n-C10:0CoA) <-> 3-Oxododecanoyl-CoA + CoA  (cytosol)
   Genes: ECEC4203_RS03290 or ECEC4203_RS11050

5. acetyl-CoA C-acyltransferase (dodecanoyl-CoA) (r) (ACACT6r), EC 2.3.1.16
   Acetyl-CoA + Dodecanoyl-CoA (n-C12:0CoA) <-> 3-Oxotetradecanoyl-CoA + CoA  (cytosol)
   Genes: ECEC4203_RS03290 or ECEC4203_RS11050

6. acetyl-CoA C-acyltransferase (tetradecanoyl-CoA) (r) (ACACT7r), EC 2.3.1.16
   Acetyl-CoA + Tetradecanoyl-CoA (n-C14:0CoA) <-> 3-oxopalmitoyl-CoA(4-) + CoA  (cytosol)
   Genes: ECEC4203_RS03290 or ECEC4203_RS11050

7. O-Acylcarnitine acylhydrolase (ACAH)
   H2O + O-Acylcarnitine <-> R total + L-Carnitine + H+  (cytosol)
   Genes: ECEC4203_RS21740 or WP_000815433.1

8. crotonobetainyl-CoA: carnitine CoA transferase (CRNCBCT), EC 2.8.3.21
   L-Carnitine + crotonobetainyl-CoA <-> L-Carnitinyl-CoA + crotonobetaine  (cytosol)
   Genes: ECEC4203_RS25385

9. Butyrobetainyl-CoA conversion to crotonobetainyl-CoA (BBTCOAOX)
   gamma-butyrobetainyl-CoA + NAD+ <-> crotonobetainyl-CoA + H+ + NADH  (cytosol)

10. Acylcoa Hydrolase, Cis, Cis-11, 14-Eicosadienoyl Coenzyme A (CE4843HYDc)
   cis,cis-11,14-eicosadienoyl-CoA + H2O -> CoA + Cis,Cis-11,14-Eicosadienoic Acid + H+  (cytosol)
   Genes: ECEC4203_RS23675 or ECEC4203_RS11935

11. (13Z,16Z)-Docosadi-13,16-enoyl-CoA hydrolase (DCOAH)
   (13Z,16Z)-Docosadi-13,16-enoyl-CoA + H2O <-> CoA + 13,16-Docosadienoic acid + 2 H+  (cytosol)
   Genes: ECEC4203_RS23675 or ECEC4203_RS11935

12. fatty-acyl-ACP hydrolase (FA80ACPHi), EC 3.1.2.21
   H2O + Octanoyl-ACP (n-C8:0ACP) -> acyl carrier protein + H+ + octanoate (n-C8:0)  (cytosol)
   Genes: ECEC4203_RS11935 or ECEC4203_RS23675

13. Acetyl Coenzyme A Acp Transacylase (ACOATA), EC 2.3.1.38
   acyl carrier protein + Acetyl-CoA <-> Acetyl-ACP + CoA  (cytosol)
   Genes: (ECEC4203_RS19785 or ECEC4203_RS19005) and ECEC4203_RS19025

14. fatty-acyl-ACP hydrolase (FAACPH)
   Decanoyl-ACP (n-C10:0ACP) + H2O <-> acyl carrier protein + caprate + H+  (cytosol)
   Genes: ECEC4203_RS11935 or ECEC4203_RS23675

15. Malonyl Coenzyme A-Acp Transacylase (MCOATA), EC 2.3.1.85
   acyl carrier protein + Malonyl-CoA <-> CoA + Malonyl-[acyl-carrier protein]  (cytosol)
   Genes: ECEC4203_RS19020 or ECEC4203_RS29925 or ECEC4203_RS19780

16. (3S)-3-Hydroxyacyl-CoA:NAD+ oxidoreductase (HACLCOAOR)
   (S)-3-Hydroxyacyl-CoA + NAD+ <-> 3-Oxoacyl-CoA + H+ + NADH  (cytosol)
   Genes: ECEC4203_RS03285 or ECEC4203_RS11055

17. Palmitoyl Coenzyme A Hydrolase (HMR_0366), EC 3.1.2.2
   clupanodonyl CoA + H2O -> clupanodonic acid + CoA + H+  (cytosol)
   Genes: ECEC4203_RS23675 or ECEC4203_RS11935

18. Palmitoyl Coenzyme A Hydrolase (HMR_0382), EC 3.1.2.2
   11Z,14Z,17Z-Eicosatrienoyl Coenzyme A + H2O -> 11,14,17-Eicosatrienoic acid + CoA + H+  (cytosol)
   Genes: ECEC4203_RS23675 or ECEC4203_RS11935

19. Palmitoyl Coenzyme A Hydrolase (HMR_0414), EC 3.1.2.2
   adrenyl coenzyme A + H2O -> adrenic acid + CoA + H+  (cytosol)
   Genes: ECEC4203_RS11935 or ECEC4203_RS23675

20. Palmitoyl-CoA:retinol O-acyltransferase (PCOAAT)
   O2 + Palmitoyl-CoA (n-C16:0CoA) + All-trans-Retinol -> Retinyl Palmitate + CoA + H2O  (cytosol)
   Genes: WP_000086716.1 or WP_000582946.1 or ECEC4203_RS11265

21. (5-Glutamyl)-Peptide:Amino-Acid 5-Glutamyltransferase Arachidonic Acid Metabolism (r0641), EC 3.4.19.14
   H2O + leukotriene C4(2-) <-> L-glutamate + Leukotriene D4  (cytosol)
   Genes: WP_000568414.1